trans-4-hydroxy-L-proline degradation II in Brevundimonas naejangsanensis
Subsystem of Brevundimonas-naejangsanensis (paromita98/RECONSTRUCTION-OF-GENOME-SCALE-METABOLIC-MODEL), a genome-scale metabolic model of Brevundimonas naejangsanensis. It holds 3 reactions and 3 genes.

1. 1-Pyrroline-4-hydroxy-2-carboxylate aminohydrolase (decyclizing), EC 3.5.4.22
   H2O + H+ + 1-Pyrroline-4-hydroxy-2-carboxylate => NH3 + 2,5-Dioxopentanoate  (cytosol)

2. 2,5-dioxopentanoate:NADP+ 5-oxidoreductase, EC 1.2.1.26
   H2O + NADP + 2,5-Dioxopentanoate <=> 2 H+ + NADPH + 2-Oxoglutarate  (cytosol)
   Genes: NZ_CP032707_1_1326563_1327969 or NZ_CP032707_1_1634255_1632834 or NZ_CP032707_1_2027115_2025856

3. trans-4-Hydroxy-L-proline 2-epimerase, EC 5.1.1.8
   trans-4-Hydroxy-L-proline <=> cis-4-Hydroxy-D-proline  (cytosol)